Rhodosporidium toruloides-GEM_v1.3.0 (ranaabarghout/kinGEMs): Starch and sucrose metabolism
Organism: Rhodotorula toruloides NP11
20 reactions and 21 genes.
The model file names no subsystems; reactions are grouped by the subsystem or pathway that their identifiers have in BiGG, VMH, KEGG or MetaCyc, so a group may be only a fragment of its pathway.

reaction | equation | compartment | EC | gene rule | PMID
alpha,alpha-trehalase | H2O + trehalose → 2 D-glucose | vacuole | 3.2.1.28 | RHTO_00226 | -
alpha-glucosidase | H2O + maltose → 2 D-glucose | cytoplasm | 3.2.1.10, 3.2.1.20 | RHTO_00229 | -
hexokinase (D-glucose:ATP) | ATP + D-glucose → ADP + D-glucose 6-phosphate + H+ | cytoplasm | 2.7.1.1, 2.7.1.2 | RHTO_06072 or RHTO_06870 | -
alpha,alpha-trehalose-phosphate synthase (UDP-forming) | D-glucose 6-phosphate + UDP-D-glucose → alpha,alpha-trehalose 6-phosphate + H+ + UDP | cytoplasm | 2.4.1.15, 3.1.3.12 | RHTO_01529 or RHTO_06117 | -
trehalose-phosphatase | alpha,alpha-trehalose 6-phosphate + H2O → phosphate + trehalose | cytoplasm | 2.4.1.15, 3.1.3.12 | RHTO_01529 | -
alpha,alpha-trehalase | H2O + trehalose → 2 D-glucose | cytoplasm | 3.2.1.28 | RHTO_00226 | -
glucose-6-phosphate isomerase | D-glucose 6-phosphate → D-fructose 6-phosphate | cytoplasm | 5.3.1.9 | RHTO_04058 | -
phosphoglucomutase | D-glucose 6-phosphate → D-glucose 1-phosphate | cytoplasm | 5.4.2.2 | RHTO_07820 | -
UTP-glucose-1-phosphate uridylyltransferase | D-glucose 1-phosphate + H+ + UTP → diphosphate + UDP-D-glucose | cytoplasm | 2.7.7.9 | RHTO_06551 | -
1,3-beta-glucan synthase | UDP-D-glucose [cytoplasm] → (1->3)-beta-D-glucan [cell envelope] + H+ [cytoplasm] + UDP [cytoplasm] | several | 2.4.1.34 | RHTO_05280 | -
glycogen (starch) synthase | H2O + UDP-D-glucose → glycogen + H+ + UDP | cytoplasm | 2.4.1.11, 2.4.1.186 | RHTO_04065 and RHTO_05749 | -
glucan 1,4-alpha-glucosidase | glycogen + H2O → D-glucose | cytoplasm | 2.4.1.25, 3.2.1.33 | RHTO_05039 | -
glycogen phosphorylase | glycogen + phosphate → D-glucose 1-phosphate | cytoplasm | 2.4.1.1 | RHTO_01053 | -
exo-1,3-beta-glucan glucohydrase | (1->3)-beta-D-glucan + H2O → D-glucose | extracellular | 3.2.1.58, 3.2.1.6 | RHTO_01931 or RHTO_02076 | -
hexokinase (D-fructose:ATP) | ATP + D-fructose → ADP + D-fructose 6-phosphate + H+ | cytoplasm | 2.7.1.1 | RHTO_06072 or RHTO_06870 | -
hexokinase (D-mannose:ATP) | ATP + D-mannose → ADP + D-mannose 6-phosphate + H+ | cytoplasm | 2.7.1.1 | RHTO_06072 or RHTO_06870 | -
phosphopentomutase | alpha-D-ribose 1-phosphate(2-) → ribose-5-phosphate | cytoplasm | 5.4.2.2, 5.4.2.7 | RHTO_01766 or RHTO_07820 | -
sucrose hydrolyzing enxyme | H2O + sucrose → D-fructose + D-glucose | extracellular | 3.2.1.26 | RHTO_05421 | -
Isomaltose 6-alpha-D-glucanohydrolase | H2O + Isomaltose → D-glucose + alpha-D-Glucose | cytoplasm | 3.2.1.10 | RHTO_00229 | -
cellobiose glucohydrolase | cellobiose + H2O → 2 D-glucose | cytoplasm | 3.2.1.21 | RHTO_05581 or RHTO_05582 or RHTO_06637 | -